FuH2_transposed_filled_constrained (YahyaFarooqi/AntiGEM): Amino acids and related molecules
Organism: Bacillus subtilis subsp. subtilis str. 168
11 reactions and 11 genes.
The model file names no subsystems; reactions are grouped by the subsystem or pathway that their identifiers have in BiGG, VMH, KEGG or MetaCyc, so a group may be only a fragment of its pathway.

1. Acetylornithine deacetylase, EC 3.5.1.16, 3.5.1.14
   N2-Acetyl-L-ornithine + H2O -> Acetate + L Ornithine  (cytosol)
   Genes: thiQ [BSU15350] Closed in the default model.

2. Ornithine carbamoyltransferase, EC 2.1.3.3
   Carbamoyl phosphate + L Ornithine -> L-Citrulline + H+ + Phosphate  (cytosol)
   Genes: argF [BSU11250]

3. Tetrahydrodipicolinate acetyltransferase, EC 2.3.1.-, 2.3.1.89
   Acetyl-CoA + H2O + 2,3,4,5-Tetrahydrodipicolinate -> N Acetyl L 2 amino 6 oxopimelate + CoA  (cytosol)
   Genes: dapH [BSU14180]

4. Acetyl L L diaminopimelate aminotransferase
   N Acetyl L 2 amino 6 oxopimelate + L-Glutamate -> N6 Acetyl LL 2 6 diaminopimelate + 2-Oxoglutarate  (cytosol)
   Genes: dapX [BSU14000]

5. N6 acetyl LL 2 6 diaminoheptanedioate amidohydrolase
   N6 Acetyl LL 2 6 diaminopimelate + H2O -> LL-2,6-Diaminoheptanedioate + Acetate  (cytosol)
   Genes: dapI [BSU14190]

6. Imidazole glycerol 3 phosphate synthase, EC 4.1.3.-, 2.4.2.-
   L-Glutamine + 5-[(5-phospho-1-deoxyribulos-1-ylamino)methylideneamino]-1-(5-phosphoribosyl)imidazole-4-carboxamide -> 5-Amino-1-(5-Phospho-D-ribosyl)imidazole-4-carboxamide + D-erythro-1-(Imidazol-4-yl)glycerol 3-phosphate + L-Glutamate + 2 H+  (cytosol)
   Genes: hisF [BSU34870]

7. Imidazoleglycerol phosphate dehydratase, EC 4.2.1.19
   D-erythro-1-(Imidazol-4-yl)glycerol 3-phosphate + H+ -> H2O + 3-(Imidazol-4-yl)-2-oxopropyl phosphate  (cytosol)
   Genes: hisB [BSU34900]

8. Histidinol phosphate transaminase, EC 2.6.1.9
   L-Glutamate + 3-(Imidazol-4-yl)-2-oxopropyl phosphate -> 2-Oxoglutarate + H+ + L-Histidinol phosphate  (cytosol)
   Genes: hisH [BSU34890] or hisC [BSU22620]

9. Ornithine transacetylase, EC 2.3.1.35
   N2-Acetyl-L-ornithine + L-Glutamate -> N-Acetyl-L-glutamate + L Ornithine  (cytosol)
   Genes: argJ [BSU11200]

10. 5 deoxyribos 5 ylhomocysteinase, EC 4.4.1.21
   H2O + S-Ribosyl-L-homocysteine -> L-Homocysteine + D-Ribose  (cytosol) Closed in the default model.

11. Phosphoribosyl AMP cyclohydrolase, EC 3.5.4.19
   H2O + H+ + 1-(5-Phosphoribosyl)-AMP -> 1-(5-Phosphoribosyl)-5-[(5-phosphoribosylamino)methylideneamino]imidazole-4-carboxamide  (cytosol)
   Genes: hisIE [BSU34860]